A KEGG organism pathway
Organism: Brucella abortus bv. 1 9-941 (Prokaryotes > Bacteria > Alphaproteobacteria > Brucella)
Projected from a reference pathway through KEGG orthologs, so not all of it need apply to this organism.

Interactions and regulation (reference wiring, genes placed by orthology):
  BruAb1_1951 [MMAB] activates Cob(II)alamin by binding.
  Cobamide coenzyme activates bhbA.

Genes:
  BruAb1_1951: ATP:cob(I)alamin adenosyltransferase, hypothetical [K00798; EC 2.5.1.17]
  bhbA (BruAb1_1195): BhbA, methylmalonyl-CoA mutase [K01847; EC 5.4.99.2]
  metH (BruAb1_0184): MetH, 5-methyltetrahydrofolate--homocysteine methyltransferase [K00548; EC 2.1.1.13]

The pathway described above: Cobalamin transport and metabolism - Brucella abortus bv. 1 9-941
KEGG pathway bmb04980
Class: Organismal Systems > Digestive system
